# Degradation of aromatic compounds - Prosopis cineraria
KEGG pathway pcin01220
Organism: Prosopis cineraria (Eukaryotes > Plants > Eudicots > Pea family)
Derived from the reference map by orthology, which does not show that the pathway is active here.
Class: Pathway map

Microorganisms are known to be capable of degrading diverse chemical substances including man-made chemicals in the environment that are mostly aromatic compounds. This diagram illustrates combination patterns of reaction modules for biodegradation of aromatic compounds, consisting of three main types of ring dihydroxylation modules, followed by meta- or ortho-cleavage modules, together with an optional preprocessing module for converting methyl group to carboxyl group on the aromatic ring.

Reactions:
- trans-Cinnamate => 4-Coumarate. trans-Cinnamate + [Reduced NADPH---hemoprotein reductase] + Oxygen <=> 4-Coumarate + [Oxidized NADPH---hemoprotein reductase] + H2O (R02253, EC 1.14.14.91). Catalysed by trans-cinnamate 4-monooxygenase: 129313475, 129318156.
- 6-Hydroxyhexanoic acid => Adipate semialdehyde. 6-Hydroxyhexanoic acid + NADP+ <=> Adipate semialdehyde + NADPH + H+ (R05231, EC 1.1.1.2). Catalysed by alcohol dehydrogenase (NADP+): 129290105, 129291139, 129291149, 129291195, 129291799.
- 1-Hydroxymethylnaphthalene => 1-Naphthaldehyde. 1-Hydroxymethylnaphthalene + NAD+ <=> 1-Naphthaldehyde + NADH + H+ (R06917, EC 1.1.1.1). Catalysed by S-(hydroxymethyl)glutathione dehydrogenase / alcohol dehydrogenase: 129297670, 129298253, 129301966, 129302166, 129306145, 129313337, 129313532, 129313764, 129314338, 129317905, 129318701.
- (2-Naphthyl)methanol => 2-Naphthaldehyde. (2-Naphthyl)methanol + NAD+ <=> 2-Naphthaldehyde + NADH + H+ (R06927, EC 1.1.1.1). Catalysed by S-(hydroxymethyl)glutathione dehydrogenase / alcohol dehydrogenase: 129297670, 129298253, 129301966, 129302166, 129306145, 129313337, 129313532, 129313764, 129314338, 129317905, 129318701.
- Cinnamoyl-CoA => p-Coumaroyl-CoA. Cinnamoyl-CoA + [Reduced NADPH---hemoprotein reductase] + Oxygen <=> p-Coumaroyl-CoA + [Oxidized NADPH---hemoprotein reductase] + H2O (R08815, EC 1.14.14.91). Catalysed by trans-cinnamate 4-monooxygenase: 129313475, 129318156.
